A KEGG organism pathway
Organism: Gluconobacter oxydans H24 (Prokaryotes > Bacteria > Alphaproteobacteria > Gluconobacter) (part 2 of 2)
The steps and any description are KEGG's general ones. This genome's genes are matched to them by orthology.

[Further reactions]
Malonyl-CoA <=> Dodecanoyl-[acyl-carrier protein]. Malonyl-CoA + Acetyl-CoA <=> Dodecanoyl-[acyl-carrier protein] (R11671). Catalysed by 3-oxoacyl-[acyl-carrier protein] reductase: B932_1552, B932_1699, B932_2272, B932_3480, B932_3798; enoyl-[acyl-carrier protein] reductase I: B932_3535; [acyl-carrier-protein] S-malonyltransferase: B932_3481.
L-Aspartate <=> Oxaloacetate. L-Aspartate + 2-Oxoglutarate <=> Oxaloacetate + L-Glutamate (R00355, EC 2.6.1.1). Catalysed by aspartate aminotransferase: B932_2289, B932_2290.
Pyruvate <=> Phosphoenolpyruvate. ATP + Pyruvate <=> ADP + Phosphoenolpyruvate (R00200, EC 2.7.1.40). Catalysed by pyruvate kinase: B932_2752.
Pyruvate <=> Acetyl-CoA. Pyruvate + CoA + NAD+ <=> Acetyl-CoA + CO2 + NADH + H+ (R00209, EC 1.2.1.104). Catalysed by pyruvate dehydrogenase E1 component subunit alpha: B932_2709; pyruvate dehydrogenase E1 component subunit beta: B932_2708; dihydrolipoyl dehydrogenase: B932_2706; pyruvate dehydrogenase E2 component (dihydrolipoyllysine-residue acetyltransferase): B932_2707.
Sinapyl alcohol <=> Syringyl lignin (R03919, EC 1.11.1.21). Catalysed by catalase-peroxidase: B932_2236.
3,4-Dihydroxy-L-phenylalanine <=> Dopamine. 3,4-Dihydroxy-L-phenylalanine <=> Dopamine + CO2 (R02080, EC 4.1.1.28). Catalysed by aromatic-L-amino-acid/L-tryptophan decarboxylase: B932_2473.
L-Tyrosine <=> 3-(4-Hydroxyphenyl)pyruvate. L-Tyrosine + 2-Oxoglutarate <=> 3-(4-Hydroxyphenyl)pyruvate + L-Glutamate (R00734, EC 2.6.1.1, 2.6.1.9). Catalysed by aspartate aminotransferase: B932_2289, B932_2290; histidinol-phosphate aminotransferase: B932_0330, B932_2746.
L-Tyrosine <=> Tyramine. L-Tyrosine <=> Tyramine + CO2 (R00736, EC 4.1.1.28). Catalysed by aromatic-L-amino-acid/L-tryptophan decarboxylase: B932_2473.
Coniferyl alcohol <=> Guaiacyl lignin (R02596, EC 1.11.1.21). Catalysed by catalase-peroxidase: B932_2236.
4-Coumaryl alcohol <=> p-Hydroxyphenyl lignin (R04007, EC 1.11.1.21). Catalysed by catalase-peroxidase: B932_2236.
Dimethylallyl diphosphate <=> tRNA containing 6-isopentenyladenosine. Dimethylallyl diphosphate + tRNA adenine <=> Diphosphate + tRNA containing 6-isopentenyladenosine (R01122, EC 2.5.1.75). Catalysed by tRNA dimethylallyltransferase: B932_1039.
Dimethylallyl diphosphate <=> 1-Hydroxy-2-methyl-2-butenyl 4-diphosphate. Dimethylallyl diphosphate + 2 Oxidized ferredoxin + H2O <=> 1-Hydroxy-2-methyl-2-butenyl 4-diphosphate + 2 Reduced ferredoxin + 2 H+ (R08210, EC 1.17.7.4). Catalysed by 4-hydroxy-3-methylbut-2-en-1-yl diphosphate reductase: B932_2302.
Menaquinone <=> Menaquinol. Menaquinone + H+ + NADH <=> Menaquinol + NAD+ (R02964, EC 1.6.5.2). Catalysed by NAD(P)H dehydrogenase (quinone): B932_2223, B932_2235, B932_2828, B932_3263; NAD(P)H dehydrogenase (quinone): B932_2618, B932_3587.
Phylloquinol <=> Phylloquinone. Phylloquinone + NADH + H+ <=> Phylloquinol + NAD+ (R03816, EC 1.6.5.2). Catalysed by NAD(P)H dehydrogenase (quinone): B932_2223, B932_2235, B932_2828, B932_3263; NAD(P)H dehydrogenase (quinone): B932_2618, B932_3587.
Diacetyl <=> (S)-Acetoin. Diacetyl + NADH + H+ <=> (S)-Acetoin + NAD+ (R09078, EC 1.1.1.304). Catalysed by meso-butanediol dehydrogenase / (S,S)-butanediol dehydrogenase / diacetyl reductase: B932_3484; meso-butanediol dehydrogenase / (S,S)-butanediol dehydrogenase / diacetyl reductase: B932_1453.
2-Oxoglutarate <=> Succinyl-CoA. 2-Oxoglutarate + CoA + NAD+ <=> Succinyl-CoA + CO2 + NADH + H+ (R08549, EC 1.2.1.105). Catalysed by 2-oxoglutarate dehydrogenase E1 component: B932_1286; dihydrolipoyl dehydrogenase: B932_2706; 2-oxoglutarate dehydrogenase E2 component (dihydrolipoamide succinyltransferase): B932_1057.
L-Glutamate <=> 2-Oxoglutarate. 2 L-Glutamate + NADP+ <=> L-Glutamine + 2-Oxoglutarate + NADPH + H+ (R00114, EC 1.4.1.13). Catalysed by glutamate synthase (NADPH) large chain: B932_0212; glutamate synthase (NADPH) small chain: B932_0213.
L-Glutamate <=> L-Glutamyl 5-phosphate. ATP + L-Glutamate <=> ADP + L-Glutamyl 5-phosphate (R00239, EC 2.7.2.11). Catalysed by glutamate 5-kinase: B932_2340.
L-Glutamate <=> N-Acetyl-L-glutamate. Acetyl-CoA + L-Glutamate <=> CoA + N-Acetyl-L-glutamate (R00259, EC 2.3.1.1). Catalysed by glutamate N-acetyltransferase / amino-acid N-acetyltransferase: B932_0357.
N-Acetyl-L-glutamate <=> N-Acetyl-L-glutamate 5-phosphate. ATP + N-Acetyl-L-glutamate <=> ADP + N-Acetyl-L-glutamate 5-phosphate (R02649, EC 2.7.2.8). Catalysed by acetylglutamate kinase: B932_0241.
Uroporphyrinogen I <=> Coproporphyrinogen I. Uroporphyrinogen I <=> Coproporphyrinogen I + 4 CO2 (R04972, EC 4.1.1.37). Catalysed by uroporphyrinogen decarboxylase: B932_1109.
Heme <=> Heme O. Heme + H2O + trans,trans-Farnesyl diphosphate <=> Heme O + Diphosphate (R07411, EC 2.5.1.141). Catalysed by heme o synthase: B932_0127.
Heme <=> Biliverdin-IX-delta. Heme + 3 Reduced acceptor + 3 Oxygen <=> Biliverdin-IX-delta + CO + Fe2+ + 3 Acceptor + 3 H2O (R11816, EC 1.14.99.58). Catalysed by heme oxygenase (biliverdin-IX-beta and delta-forming): B932_3435.
3-Phospho-D-glycerate <=> 3-Phospho-D-glyceroyl phosphate. ATP + 3-Phospho-D-glycerate <=> ADP + 3-Phospho-D-glyceroyl phosphate (R01512, EC 2.7.2.3). Catalysed by phosphoglycerate kinase: B932_1590.
3-Phospho-D-glycerate <=> 3-Phosphonooxypyruvate. 3-Phospho-D-glycerate + NAD+ <=> 3-Phosphonooxypyruvate + NADH + H+ (R01513, EC 1.1.1.95). Catalysed by D-3-phosphoglycerate dehydrogenase / 2-oxoglutarate reductase: B932_2460, B932_3057.
L-Serine <=> Pyruvate. L-Serine <=> Pyruvate + Ammonia (R00220, EC 4.3.1.17, 4.3.1.19). Catalysed by L-serine dehydratase: B932_0418; threonine dehydratase: B932_2062.
L-Serine <=> O-Phospho-L-serine. O-Phospho-L-serine + H2O <=> L-Serine + Orthophosphate (R00582, EC 3.1.3.3). Catalysed by phosphoserine phosphatase: B932_1040.
O-Phospho-L-serine <=> 3-Phosphonooxypyruvate. O-Phospho-L-serine + 2-Oxoglutarate <=> 3-Phosphonooxypyruvate + L-Glutamate (R04173, EC 2.6.1.52). Catalysed by phosphoserine aminotransferase: B932_1703.
L-Cystathionine <=> L-Homocysteine. L-Cystathionine + H2O <=> L-Homocysteine + Ammonia + Pyruvate (R01286, EC 4.4.1.13). Catalysed by cysteine-S-conjugate beta-lyase: B932_2457; cysteine-S-conjugate beta-lyase: B932_1133.
L-Homocysteine <=> L-Methionine. 5-Methyltetrahydrofolate + L-Homocysteine <=> Tetrahydrofolate + L-Methionine (R00946, EC 2.1.1.13). Catalysed by 5-methyltetrahydrofolate--homocysteine methyltransferase: B932_3422.
2-(2'-Methylthio)ethylmalic acid <=> 3-(2'-Methylthio)ethylmalic acid (R08620, EC 4.2.1.170). Catalysed by 3-isopropylmalate/(R)-2-methylmalate dehydratase large subunit: B932_2286.
2-Oxo-5-methylthiopentanoic acid <=> Homomethionine. 2-Oxo-5-methylthiopentanoic acid + L-Amino acid <=> Homomethionine + 2-Oxo acid (R08622, EC 2.6.1.-). Catalysed by branched-chain amino acid aminotransferase: B932_1920.
D-Glycerate <=> 2-Phospho-D-glycerate. D-Glycerate + ATP <=> 2-Phospho-D-glycerate + ADP (R08572, EC 2.7.1.165). Catalysed by glycerate 2-kinase: B932_0662.
2-Phospho-D-glycerate <=> Phosphoenolpyruvate. 2-Phospho-D-glycerate <=> Phosphoenolpyruvate + H2O (R00658, EC 4.2.1.11). Catalysed by enolase 1/2/3: B932_1797, B932_2721.
2-Phospho-D-glycerate <=> 3-Phospho-D-glycerate (R01518, EC 5.4.2.12). Catalysed by 2,3-bisphosphoglycerate-independent phosphoglycerate mutase: B932_2056.
Ammonia <=> L-Glutamine. L-Glutamine + H2O <=> L-Glutamate + Ammonia (R00256, EC 3.5.1.2, 6.3.5.5). Catalysed by glutaminase: B932_3452; carbamoyl-phosphate synthase large subunit: B932_2066; carbamoyl-phosphate synthase small subunit: B932_2067; phosphoribosylformylglycinamidine synthase subunit PurQ / glutaminase: B932_2695.
L-Proline <=> (S)-1-Pyrroline-5-carboxylate. L-Proline + NAD+ <=> (S)-1-Pyrroline-5-carboxylate + NADH + H+ (R01248, EC 1.5.1.2). Catalysed by pyrroline-5-carboxylate reductase: B932_0982.
L-Proline <=> (S)-1-Pyrroline-5-carboxylate. L-Proline + NADP+ <=> (S)-1-Pyrroline-5-carboxylate + NADPH + H+ (R01251, EC 1.5.1.2). Catalysed by pyrroline-5-carboxylate reductase: B932_0982.
L-Proline <=> (S)-1-Pyrroline-5-carboxylate. L-Proline + Quinone <=> (S)-1-Pyrroline-5-carboxylate + Hydroquinone (R01253, EC 1.5.5.2). Catalysed by RHH-type transcriptional regulator, proline utilization regulon repressor / proline dehydrogenase / delta 1-pyrroline-5-carboxylate dehydrogenase: B932_0776, B932_1356.
ATP + Glycerol <=> ADP + sn-Glycerol 3-phosphate (R00847, EC 2.7.1.30). Catalysed by glycerol kinase: B932_3427.
ATP + Glycerone <=> ADP + Glycerone phosphate (R01011, EC 2.7.1.29). Catalysed by glycerone kinase: B932_2311.
Links D-Glyceraldehyde and D-Glycerate. D-Glyceraldehyde + NAD+ + H2O <=> D-Glycerate + NADH + H+ (R01752, EC 1.2.1.3). Catalysed by aldehyde dehydrogenase (NAD+): B932_1839.
Phosphatidate <=> CDP-diacylglycerol. CDP-diacylglycerol + H2O <=> CMP + Phosphatidate (R01797, EC 3.6.1.26). Catalysed by CDP-diacylglycerol pyrophosphatase: B932_0041.
CDP-diacylglycerol <=> Phosphatidylserine. CDP-diacylglycerol + L-Serine <=> CMP + Phosphatidylserine (R01800, EC 2.7.8.8). Catalysed by CDP-diacylglycerol---serine O-phosphatidyltransferase: B932_2104.
Phosphatidylserine <=> Phosphatidylethanolamine. Phosphatidylserine <=> Phosphatidylethanolamine + CO2 (R02055, EC 4.1.1.65). Catalysed by phosphatidylserine decarboxylase: B932_2105.
Phosphatidate <=> CDP-diacylglycerol. CTP + Phosphatidate <=> Diphosphate + CDP-diacylglycerol (R01799, EC 2.7.7.41). Catalysed by phosphatidate cytidylyltransferase: B932_0256.
Phosphatidate <=> 1-Acyl-sn-glycerol 3-phosphate. Phosphatidate + CoA <=> 1-Acyl-sn-glycerol 3-phosphate + Acyl-CoA (R02241, EC 2.3.1.51). Catalysed by 1-acyl-sn-glycerol-3-phosphate acyltransferase: B932_2113.
Phosphatidylcholine <=> 1,2-Diacyl-sn-glycerol. Phosphatidylcholine + H2O <=> 1,2-Diacyl-sn-glycerol + Choline phosphate (R01312, EC 3.1.4.3). Catalysed by phospholipase C: B932_2815, B932_2851, B932_2854.
Phosphatidylethanolamine <=> 1,2-Diacyl-sn-glycerol. Phosphatidylethanolamine + H2O <=> 1,2-Diacyl-sn-glycerol + Ethanolamine phosphate (R02052, EC 3.1.4.3). Catalysed by phospholipase C: B932_2815, B932_2851, B932_2854.
Phosphatidylethanolamine <=> Phosphatidyl-N-methylethanolamine. S-Adenosyl-L-methionine + Phosphatidylethanolamine <=> S-Adenosyl-L-homocysteine + Phosphatidyl-N-methylethanolamine (R02056, EC 2.1.1.17). Catalysed by phosphatidylethanolamine/phosphatidyl-N-methylethanolamine N-methyltransferase: B932_0129.
Phosphatidyl-N-methylethanolamine <=> Phosphatidyl-N-dimethylethanolamine. S-Adenosyl-L-methionine + Phosphatidyl-N-methylethanolamine <=> S-Adenosyl-L-homocysteine + Phosphatidyl-N-dimethylethanolamine (R03424, EC 2.1.1.71). Catalysed by phosphatidylethanolamine/phosphatidyl-N-methylethanolamine N-methyltransferase: B932_0129.
Phosphatidyl-N-dimethylethanolamine <=> Phosphatidylcholine. S-Adenosyl-L-methionine + Phosphatidyl-N-dimethylethanolamine <=> S-Adenosyl-L-homocysteine + Phosphatidylcholine (R01320, EC 2.1.1.71). Catalysed by phosphatidylethanolamine/phosphatidyl-N-methylethanolamine N-methyltransferase: B932_0129.
ADP <=> ATP. ATP + NDP <=> ADP + Nucleoside triphosphate (R00331, EC 2.7.4.6). Catalysed by nucleoside-diphosphate kinase: B932_0051.
L-Glutamate 5-semialdehyde <=> L-Glutamyl 5-phosphate. L-Glutamate 5-semialdehyde + Orthophosphate + NADP+ <=> L-Glutamyl 5-phosphate + NADPH + H+ (R03313, EC 1.2.1.41). Catalysed by glutamate-5-semialdehyde dehydrogenase: B932_0964.
N-Acetyl-L-glutamate 5-semialdehyde <=> N-Acetyl-L-glutamate 5-phosphate. N-Acetyl-L-glutamate 5-semialdehyde + Orthophosphate + NADP+ <=> N-Acetyl-L-glutamate 5-phosphate + NADPH + H+ (R03443, EC 1.2.1.38). Catalysed by N-acetyl-gamma-glutamyl-phosphate reductase: B932_1701.
L-Ornithine <=> Putrescine. L-Ornithine <=> Putrescine + CO2 (R00670, EC 4.1.1.17). Catalysed by ornithine decarboxylase: B932_1933.
S-Adenosylmethioninamine + Putrescine <=> Spermidine. S-Adenosylmethioninamine + Putrescine <=> 5'-Methylthioadenosine + Spermidine (R01920, EC 2.5.1.16). Catalysed by spermidine synthase: B932_1033.
sn-Glycerol 3-phosphate <=> Glycerone phosphate. sn-Glycerol 3-phosphate + NAD+ <=> Glycerone phosphate + NADH + H+ (R00842, EC 1.1.1.94). Catalysed by glycerol-3-phosphate dehydrogenase (NAD(P)+): B932_0109.
sn-Glycerol 3-phosphate <=> Glycerone phosphate. sn-Glycerol 3-phosphate + NADP+ <=> Glycerone phosphate + NADPH + H+ (R00844, EC 1.1.1.94). Catalysed by glycerol-3-phosphate dehydrogenase (NAD(P)+): B932_0109.
sn-Glycerol 3-phosphate <=> Glycerone phosphate. sn-Glycerol 3-phosphate + FAD <=> Glycerone phosphate + FADH2 (R00848, EC 1.1.5.3). Catalysed by glycerol-3-phosphate dehydrogenase: B932_3429, B932_3441.
sn-Glycerol 3-phosphate <=> 1-Acyl-sn-glycerol 3-phosphate. Acyl phosphate + sn-Glycerol 3-phosphate <=> 1-Acyl-sn-glycerol 3-phosphate + Orthophosphate (R12241, EC 2.3.1.275). Catalysed by acyl phosphate:glycerol-3-phosphate acyltransferase: B932_0859.
D-Ribulose 5-phosphate <=> D-Xylulose 5-phosphate (R01529, EC 5.1.3.1). Catalysed by ribulose-phosphate 3-epimerase: B932_1522.
2-Polyprenyl-6-methoxyphenol <=> 2-Polyprenyl-6-methoxy-1,4-benzoquinone. 2-Polyprenyl-6-methoxyphenol + Oxygen <=> 2-Polyprenyl-6-methoxy-1,4-benzoquinone + H2O (R08773, EC 1.14.13.-). Catalysed by 2-octaprenyl-6-methoxyphenol hydroxylase: B932_1445.
2-Polyprenyl-6-methoxy-1,4-benzoquinone <=> 2-Polyprenyl-3-methyl-6-methoxy-1,4-benzoquinone. 2-Polyprenyl-6-methoxy-1,4-benzoquinone + S-Adenosyl-L-methionine <=> 2-Polyprenyl-3-methyl-6-methoxy-1,4-benzoquinone + S-Adenosyl-L-homocysteine (R08774). Catalysed by demethylmenaquinone methyltransferase / 2-methoxy-6-polyprenyl-1,4-benzoquinol methylase: B932_2535.
D-Fructose 1,6-bisphosphate <=> Glycerone phosphate + D-Glyceraldehyde 3-phosphate (R01068, EC 4.1.2.13). Catalysed by fructose-bisphosphate aldolase, class I: B932_1314; fructose-bisphosphate aldolase, class II: B932_1406.
D-Glyceraldehyde 3-phosphate <=> Glycerone phosphate (R01015, EC 5.3.1.1). Catalysed by triosephosphate isomerase (TIM): B932_2716.
D-Glyceraldehyde 3-phosphate <=> 3-Phospho-D-glyceroyl phosphate. D-Glyceraldehyde 3-phosphate + Orthophosphate + NAD+ <=> 3-Phospho-D-glyceroyl phosphate + NADH + H+ (R01061, EC 1.2.1.12). Catalysed by glyceraldehyde 3-phosphate dehydrogenase (phosphorylating): B932_0652, B932_1589.
D-Glyceraldehyde 3-phosphate + D-Fructose 6-phosphate <=> D-Erythrose 4-phosphate + D-Xylulose 5-phosphate. D-Fructose 6-phosphate + D-Glyceraldehyde 3-phosphate <=> D-Erythrose 4-phosphate + D-Xylulose 5-phosphate (R01067, EC 2.2.1.1). Catalysed by transketolase: B932_0327.
D-Glyceraldehyde 3-phosphate + Sedoheptulose 7-phosphate <=> D-Xylulose 5-phosphate + D-Ribose 5-phosphate. Sedoheptulose 7-phosphate + D-Glyceraldehyde 3-phosphate <=> D-Ribose 5-phosphate + D-Xylulose 5-phosphate (R01641, EC 2.2.1.1). Catalysed by transketolase: B932_0327.
D-Ribose 5-phosphate <=> 5-Phospho-alpha-D-ribose 1-diphosphate. ATP + D-Ribose 5-phosphate <=> AMP + 5-Phospho-alpha-D-ribose 1-diphosphate (R01049, EC 2.7.6.1). Catalysed by ribose-phosphate pyrophosphokinase: B932_1199.
D-Ribose 5-phosphate <=> D-Ribulose 5-phosphate (R01056, EC 5.3.1.6). Catalysed by ribose 5-phosphate isomerase A: B932_0322.
D-Glyceraldehyde 3-phosphate + Sedoheptulose 7-phosphate <=> D-Erythrose 4-phosphate + D-Fructose 6-phosphate. Sedoheptulose 7-phosphate + D-Glyceraldehyde 3-phosphate <=> D-Erythrose 4-phosphate + D-Fructose 6-phosphate (R08575, EC 2.2.1.2). Catalysed by transaldolase / glucose-6-phosphate isomerase: B932_0326.
D-Fructose 6-phosphate <=> D-Fructose 1,6-bisphosphate. D-Fructose 1,6-bisphosphate + H2O <=> D-Fructose 6-phosphate + Orthophosphate (R00762, EC 3.1.3.11). Catalysed by fructose-1,6-bisphosphatase II / sedoheptulose-1,7-bisphosphatase: B932_0522.
2-Oxoadipate <=> Glutaryl-CoA. 2-Oxoadipate + CoA + NAD+ <=> Glutaryl-CoA + CO2 + NADH + H+ (R01933, EC 1.2.1.-). Catalysed by dihydrolipoyl dehydrogenase: B932_2706; 2-oxoglutarate dehydrogenase E2 component (dihydrolipoamide succinyltransferase): B932_1057.
Cephalosporin C <=> (7R)-7-(5-Carboxy-5-oxopentanoyl)aminocephalosporinate. Cephalosporin C + H2O + Oxygen <=> (7R)-7-(5-Carboxy-5-oxopentanoyl)aminocephalosporinate + Ammonia + Hydrogen peroxide (R07400, EC 1.4.3.3). Catalysed by D-amino-acid oxidase: B932_2943.
Indole <=> L-Tryptophan. L-Serine + Indole <=> L-Tryptophan + H2O (R00674, EC 4.2.1.20). Catalysed by tryptophan synthase alpha chain: B932_0934; tryptophan synthase beta chain: B932_0935.
S-Adenosyl-L-methionine <=> S-Adenosylmethioninamine. S-Adenosyl-L-methionine + H+ <=> S-Adenosylmethioninamine + CO2 (R00178, EC 4.1.1.50). Catalysed by S-adenosylmethionine decarboxylase: B932_1034.
L-Arginine <=> Urea + L-Ornithine. L-Arginine + H2O <=> L-Ornithine + Urea (R00551, EC 3.5.3.1). Catalysed by arginase: B932_3230.
Urea <=> Urea-1-carboxylate. ATP + Urea + HCO3- <=> ADP + Orthophosphate + Urea-1-carboxylate (R00774, EC 6.3.4.6). Catalysed by urea/guanidine carboxylase: B932_3129.
Urea-1-carboxylate <=> CO2. Urea-1-carboxylate + H2O <=> 2 CO2 + 2 Ammonia (R00005, EC 3.5.1.54). Catalysed by allophanate hydrolase: B932_3134.
Prephenate <=> 3-(4-Hydroxyphenyl)pyruvate. Prephenate + NAD+ <=> 3-(4-Hydroxyphenyl)pyruvate + CO2 + NADH + H+ (R01728, EC 1.3.1.12). Catalysed by cyclohexadieny/prephenate dehydrogenase: B932_2751.
Isocitrate <=> 2-Oxoglutarate. Isocitrate + NAD+ <=> 2-Oxoglutarate + CO2 + NADH + H+ (R00709, EC 1.1.1.41). Catalysed by isocitrate dehydrogenase (NAD+): B932_1561.
(S)-Malate <=> Oxaloacetate. (S)-Malate + Quinone <=> Oxaloacetate + Hydroquinone (R00361, EC 1.1.5.4). Catalysed by malate dehydrogenase (quinone): B932_3426.
(S)-Malate <=> Fumarate. (S)-Malate <=> Fumarate + H2O (R01082, EC 4.2.1.2). Catalysed by fumarate hydratase, class II: B932_0390, B932_3712.
D-Glucose 1-phosphate <=> alpha-D-Glucose 6-phosphate (R00959, EC 5.4.2.2). Catalysed by phosphoglucomutase: B932_1390.
alpha-D-Glucose 6-phosphate <=> beta-D-Glucose 6-phosphate (R02739, EC 5.3.1.9). Catalysed by transaldolase / glucose-6-phosphate isomerase: B932_0326.
beta-D-Glucose 6-phosphate <=> D-Glucono-1,5-lactone 6-phosphate. beta-D-Glucose 6-phosphate + NADP+ <=> D-Glucono-1,5-lactone 6-phosphate + NADPH + H+ (R02736, EC 1.1.1.363, 1.1.1.49). Catalysed by glucose-6-phosphate 1-dehydrogenase: B932_2337.
D-Glucono-1,5-lactone 6-phosphate <=> 6-Phospho-D-gluconate. D-Glucono-1,5-lactone 6-phosphate + H2O <=> 6-Phospho-D-gluconate (R02035, EC 3.1.1.31). Catalysed by 6-phosphogluconolactonase: B932_0323; 6-phosphogluconolactonase: B932_2487.
6-Phospho-D-gluconate <=> D-Ribulose 5-phosphate. 6-Phospho-D-gluconate + NADP+ <=> D-Ribulose 5-phosphate + CO2 + NADPH + H+ (R01528, EC 1.1.1.44). Catalysed by 6-phosphogluconate dehydrogenase: B932_0325.
6-Phospho-D-gluconate <=> D-Ribulose 5-phosphate. 6-Phospho-D-gluconate + NAD+ <=> D-Ribulose 5-phosphate + CO2 + NADH + H+ (R10221, EC 1.1.1.343). Catalysed by 6-phosphogluconate dehydrogenase: B932_0325.
beta-D-Glucose 6-phosphate <=> D-Glucono-1,5-lactone 6-phosphate. beta-D-Glucose 6-phosphate + NAD+ <=> D-Glucono-1,5-lactone 6-phosphate + NADH + H+ (R10907, EC 1.1.1.363). Catalysed by glucose-6-phosphate 1-dehydrogenase: B932_2337.
alpha-D-Glucose 6-phosphate <=> beta-D-Fructose 6-phosphate (R02740, EC 5.3.1.9). Catalysed by transaldolase / glucose-6-phosphate isomerase: B932_0326.
alpha-D-Glucose 6-phosphate <=> D-Fructose 6-phosphate (R13199, EC 5.3.1.9). Catalysed by transaldolase / glucose-6-phosphate isomerase: B932_0326.
D-Glucose 1-phosphate <=> D-Glucose 6-phosphate (R08639, EC 5.4.2.2). Catalysed by phosphoglucomutase: B932_1390.
D-Glucose 6-phosphate <=> D-Glucose. ATP + D-Glucose <=> ADP + D-Glucose 6-phosphate (R00299, EC 2.7.1.2). Catalysed by glucokinase: B932_2550.
D-Glucono-1,5-lactone <=> D-Gluconic acid. D-Glucono-1,5-lactone + H2O <=> D-Gluconic acid (R01519, EC 3.1.1.17). Catalysed by gluconolactonase: B932_1525, B932_1550.
D-Gluconic acid <=> 6-Phospho-D-gluconate. ATP + D-Gluconic acid <=> ADP + 6-Phospho-D-gluconate (R01737, EC 2.7.1.12). Catalysed by gluconokinase: B932_0321.
D-Glucose <=> D-Glucono-1,5-lactone. D-Glucose + Ubiquinone <=> D-Glucono-1,5-lactone + Ubiquinol (R06620, EC 1.1.5.2). Catalysed by quinoprotein glucose dehydrogenase: B932_1321, B932_1532, B932_1579, B932_1698, B932_2127, B932_3074.
D-Glucose 6-phosphate <=> D-Fructose 6-phosphate (R00771, EC 5.3.1.9). Catalysed by transaldolase / glucose-6-phosphate isomerase: B932_0326.
1D-myo-Inositol 3-phosphate <=> myo-Inositol. 1D-myo-Inositol 3-phosphate + H2O <=> myo-Inositol + Orthophosphate (R01187, EC 3.1.3.25). Catalysed by myo-inositol-1(or 4)-monophosphatase: B932_2157, B932_3474.
Starch <=> D-Glucose 1-phosphate. Starch + Orthophosphate <=> Amylose + D-Glucose 1-phosphate (R02111, EC 2.4.1.1). Catalysed by glycogen phosphorylase: B932_2892.
L-Homoserine <=> O-Succinyl-L-homoserine. Succinyl-CoA + L-Homoserine <=> CoA + O-Succinyl-L-homoserine (R01777, EC 2.3.1.46). Catalysed by homoserine O-acetyltransferase/O-succinyltransferase: B932_2191.
L-Threonine <=> Glycine. L-Threonine <=> Glycine + Acetaldehyde (R00751, EC 4.1.2.48). Catalysed by threonine aldolase: B932_1394.
L-Threonine <=> 2-Oxobutanoate. L-Threonine <=> 2-Oxobutanoate + Ammonia (R00996, EC 4.3.1.19). Catalysed by threonine dehydratase: B932_2062.
Penicillin <=> 6-Aminopenicillanate. Penicillin + H2O <=> Carboxylate + 6-Aminopenicillanate (R02170, EC 3.5.1.11). Catalysed by penicillin G amidase: B932_2784.
Fe-coproporphyrin III <=> Coproporphyrin III. Fe-coproporphyrin III + 2 H+ <=> Coproporphyrin III + Fe2+ (R11329, EC 4.99.1.9). Catalysed by protoporphyrin/coproporphyrin ferrochelatase: B932_1294.
Aminofructose 6-phosphate <=> Iminoerythrose 4-phosphate. Aminofructose 6-phosphate + D-Ribose 5-phosphate <=> Iminoerythrose 4-phosphate + Sedoheptulose 7-phosphate (R06590, EC 2.2.1.1). Catalysed by transketolase: B932_0327.
4,4'-Diaponeurosporene <=> 4,4'-Diaponeurosporenic acid. 4,4'-Diaponeurosporene + 3 Reduced acceptor + 3 Oxygen <=> 4,4'-Diaponeurosporenic acid + 3 Acceptor + 4 H2O (R07654). Catalysed by diapolycopene oxygenase: B932_2266.
4,4'-Diapolycopene <=> 4,4'-Diapolycopenedial. 4,4'-Diapolycopene + 4 Reduced acceptor + 4 Oxygen <=> 4,4'-Diapolycopenedial + 4 Acceptor + 6 H2O (R09671, EC 1.14.99.44). Catalysed by diapolycopene oxygenase: B932_2266.
AMP <=> ADP. ATP + AMP <=> 2 ADP (R00127, EC 2.7.4.3). Catalysed by adenylate kinase: B932_2024.
IMP <=> 1-(5'-Phosphoribosyl)-5-formamido-4-imidazolecarboxamide. IMP + H2O <=> 1-(5'-Phosphoribosyl)-5-formamido-4-imidazolecarboxamide (R01127, EC 3.5.4.10). Catalysed by phosphoribosylaminoimidazolecarboxamide formyltransferase / IMP cyclohydrolase: B932_1950.
IMP <=> Xanthosine 5'-phosphate. IMP + NAD+ + H2O <=> Xanthosine 5'-phosphate + NADH + H+ (R01130, EC 1.1.1.205). Catalysed by IMP dehydrogenase: B932_2736.
Xanthosine 5'-phosphate <=> Xanthine. Xanthosine 5'-phosphate + Diphosphate <=> Xanthine + 5-Phospho-alpha-D-ribose 1-diphosphate (R02142, EC 2.4.2.22). Catalysed by xanthine phosphoribosyltransferase: B932_2307.
Sulfate <=> Adenylyl sulfate. ATP + Sulfate <=> Diphosphate + Adenylyl sulfate (R00529, EC 2.7.7.4). Catalysed by bifunctional enzyme CysN/CysC: B932_1238; sulfate adenylyltransferase subunit 2: B932_1237.
L-Asparagine <=> L-Aspartate. ATP + L-Aspartate + L-Glutamine + H2O <=> AMP + Diphosphate + L-Asparagine + L-Glutamate (R00578, EC 6.3.5.4). Catalysed by asparagine synthase (glutamine-hydrolysing): B932_0016.
N-Acetylornithine <=> L-Ornithine. N-Acetylornithine + H2O <=> Acetate + L-Ornithine (R00669, EC 3.5.1.16). Catalysed by acetylornithine deacetylase: B932_2684.
Ethanol <=> Acetaldehyde. Ethanol + NADP+ <=> Acetaldehyde + NADPH + H+ (R00746, EC 1.1.1.2). Catalysed by alcohol dehydrogenase (NADP+): B932_2820.
Ethanol <=> Acetaldehyde. Ethanol + NAD+ <=> Acetaldehyde + NADH + H+ (R00754, EC 1.1.1.1). Catalysed by S-(hydroxymethyl)glutathione dehydrogenase / alcohol dehydrogenase: B932_3501, B932_3575; alcohol dehydrogenase, propanol-preferring: B932_2071, B932_2072.
5-Phosphoribosylamine <=> 5-Phospho-alpha-D-ribose 1-diphosphate. 5-Phosphoribosylamine + Diphosphate + L-Glutamate <=> L-Glutamine + 5-Phospho-alpha-D-ribose 1-diphosphate + H2O (R01072, EC 2.4.2.14). Catalysed by amidophosphoribosyltransferase: B932_0394.
L-Leucine <=> 4-Methyl-2-oxopentanoate. L-Leucine + 2-Oxoglutarate <=> 4-Methyl-2-oxopentanoate + L-Glutamate (R01090, EC 2.6.1.42). Catalysed by branched-chain amino acid aminotransferase: B932_1920.
alpha-D-Glucose <=> beta-D-Glucose (R01602, EC 5.1.3.3). Catalysed by aldose 1-epimerase: B932_0134, B932_1441.
beta-D-Glucose <=> beta-D-Glucose 6-phosphate. ATP + beta-D-Glucose <=> ADP + beta-D-Glucose 6-phosphate (R01600, EC 2.7.1.2). Catalysed by glucokinase: B932_2550.
Apo-[acyl-carrier protein] <=> Acyl-carrier protein. CoA + Apo-[acyl-carrier protein] <=> Adenosine 3',5'-bisphosphate + Acyl-carrier protein (R01625, EC 2.7.8.7). Catalysed by holo-[acyl-carrier protein] synthase: B932_0263.
alpha-D-Glucose <=> alpha-D-Glucose 6-phosphate. ATP + alpha-D-Glucose <=> ADP + alpha-D-Glucose 6-phosphate (R01786, EC 2.7.1.2). Catalysed by glucokinase: B932_2550.
N-Acetylornithine <=> N-Acetyl-L-glutamate 5-semialdehyde. N-Acetylornithine + 2-Oxoglutarate <=> N-Acetyl-L-glutamate 5-semialdehyde + L-Glutamate (R02283, EC 2.6.1.11). Catalysed by acetylornithine/N-succinyldiaminopimelate aminotransferase: B932_0894.
(R,R)-Butane-2,3-diol <=> (R)-Acetoin. (R,R)-Butane-2,3-diol + NAD+ <=> (R)-Acetoin + NADH + H+ (R02946, EC 1.1.1.4). Catalysed by meso-butanediol dehydrogenase / (S,S)-butanediol dehydrogenase / diacetyl reductase: B932_3484.
(S,S)-Butane-2,3-diol <=> (S)-Acetoin. (S,S)-Butane-2,3-diol + NAD+ <=> (S)-Acetoin + NADH + H+ (R03707, EC 1.1.1.76). Catalysed by meso-butanediol dehydrogenase / (S,S)-butanediol dehydrogenase / diacetyl reductase: B932_3484; meso-butanediol dehydrogenase / (S,S)-butanediol dehydrogenase / diacetyl reductase: B932_1453.
5-Phosphoribosylamine <=> 5'-Phosphoribosylglycinamide. ATP + 5-Phosphoribosylamine + Glycine <=> ADP + Orthophosphate + 5'-Phosphoribosylglycinamide (R04144, EC 6.3.4.13). Catalysed by phosphoribosylamine---glycine ligase: B932_0196.
5'-Phosphoribosylglycinamide <=> 5'-Phosphoribosyl-N-formylglycinamide. 10-Formyltetrahydrofolate + 5'-Phosphoribosylglycinamide <=> Tetrahydrofolate + 5'-Phosphoribosyl-N-formylglycinamide (R04325, EC 2.1.2.2). Catalysed by phosphoribosylglycinamide formyltransferase 1: B932_0046.
5'-Phosphoribosyl-N-formylglycinamide <=> 2-(Formamido)-N1-(5'-phosphoribosyl)acetamidine. ATP + 5'-Phosphoribosyl-N-formylglycinamide + L-Glutamine + H2O <=> ADP + Orthophosphate + 2-(Formamido)-N1-(5'-phosphoribosyl)acetamidine + L-Glutamate (R04463, EC 6.3.5.3). Catalysed by phosphoribosylformylglycinamidine synthase subunit PurS: B932_2697; phosphoribosylformylglycinamidine synthase subunit PurQ / glutaminase: B932_2695; phosphoribosylformylglycinamidine synthase subunit PurL: B932_2694.
2-(Formamido)-N1-(5'-phosphoribosyl)acetamidine <=> Aminoimidazole ribotide. ATP + 2-(Formamido)-N1-(5'-phosphoribosyl)acetamidine <=> ADP + Orthophosphate + Aminoimidazole ribotide (R04208, EC 6.3.3.1). Catalysed by phosphoribosylformylglycinamidine cyclo-ligase: B932_0045.
Aminoimidazole ribotide <=> 5-Carboxyamino-1-(5-phospho-D-ribosyl)imidazole. ATP + Aminoimidazole ribotide + HCO3- <=> ADP + Orthophosphate + 5-Carboxyamino-1-(5-phospho-D-ribosyl)imidazole (R07404, EC 6.3.4.18). Catalysed by 5-(carboxyamino)imidazole ribonucleotide synthase: B932_2579.
5-Carboxyamino-1-(5-phospho-D-ribosyl)imidazole <=> 1-(5-Phospho-D-ribosyl)-5-amino-4-imidazolecarboxylate (R07405, EC 5.4.99.18). Catalysed by 5-(carboxyamino)imidazole ribonucleotide mutase: B932_2578.
1-(5-Phospho-D-ribosyl)-5-amino-4-imidazolecarboxylate <=> 1-(5'-Phosphoribosyl)-5-amino-4-(N-succinocarboxamide)-imidazole. ATP + 1-(5-Phospho-D-ribosyl)-5-amino-4-imidazolecarboxylate + L-Aspartate <=> ADP + Orthophosphate + 1-(5'-Phosphoribosyl)-5-amino-4-(N-succinocarboxamide)-imidazole (R04591, EC 6.3.2.6). Catalysed by phosphoribosylaminoimidazole-succinocarboxamide synthase: B932_2698.
1-(5'-Phosphoribosyl)-5-amino-4-(N-succinocarboxamide)-imidazole <=> 1-(5'-Phosphoribosyl)-5-amino-4-imidazolecarboxamide. 1-(5'-Phosphoribosyl)-5-amino-4-(N-succinocarboxamide)-imidazole <=> Fumarate + 1-(5'-Phosphoribosyl)-5-amino-4-imidazolecarboxamide (R04559, EC 4.3.2.2). Catalysed by adenylosuccinate lyase: B932_2699.
1-(5'-Phosphoribosyl)-5-amino-4-imidazolecarboxamide <=> 1-(5'-Phosphoribosyl)-5-formamido-4-imidazolecarboxamide. 10-Formyltetrahydrofolate + 1-(5'-Phosphoribosyl)-5-amino-4-imidazolecarboxamide <=> Tetrahydrofolate + 1-(5'-Phosphoribosyl)-5-formamido-4-imidazolecarboxamide (R04560, EC 2.1.2.3). Catalysed by phosphoribosylaminoimidazolecarboxamide formyltransferase / IMP cyclohydrolase: B932_1950.
2-Octaprenyl-6-methoxy-1,4-benzoquinone <=> 2-Octaprenyl-3-methyl-6-methoxy-1,4-benzoquinone. 2-Octaprenyl-6-methoxy-1,4-benzoquinone + S-Adenosyl-L-methionine <=> 2-Octaprenyl-3-methyl-6-methoxy-1,4-benzoquinone + S-Adenosyl-L-homocysteine (R04990). Catalysed by demethylmenaquinone methyltransferase / 2-methoxy-6-polyprenyl-1,4-benzoquinol methylase: B932_2535.
2-Octaprenyl-3-methyl-5-hydroxy-6-methoxy-1,4-benzoquinone <=> Ubiquinone-8. 2-Octaprenyl-3-methyl-5-hydroxy-6-methoxy-1,4-benzoquinone + S-Adenosyl-L-methionine <=> Ubiquinone-8 + S-Adenosyl-L-homocysteine (R05614, EC 2.1.1.64). Catalysed by 2-polyprenyl-6-hydroxyphenyl methylase / 3-demethylubiquinone-9 3-methyltransferase: B932_2488.
Diplopterol <=> Squalene. Squalene + H2O <=> Diplopterol (R07323, EC 4.2.1.129). Catalysed by squalene-hopene/tetraprenyl-beta-curcumene cyclase: B932_1860, B932_2742.
Ethanol <=> Acetaldehyde. Ethanol + Ubiquinone <=> Acetaldehyde + Ubiquinol (R09479, EC 1.1.5.5). Catalysed by alcohol dehydrogenase (quinone), dehydrogenase subunit: B932_1062; alcohol dehydrogenase (quinone), cytochrome c subunit: B932_0901, B932_1063.
meso-2,3-Butanediol <=> (R)-Acetoin. meso-2,3-Butanediol + NAD+ <=> (R)-Acetoin + NADH + H+ (R10505, EC 1.1.1.-). Catalysed by meso-butanediol dehydrogenase / (S,S)-butanediol dehydrogenase / diacetyl reductase: B932_3484; meso-butanediol dehydrogenase / (S,S)-butanediol dehydrogenase / diacetyl reductase: B932_1453.
UDP-glucose <=> D-Glucose 1-phosphate. UTP + D-Glucose 1-phosphate <=> Diphosphate + UDP-glucose (R00289, EC 2.7.7.9). Catalysed by UTP--glucose-1-phosphate uridylyltransferase: B932_2481.
D-Fructose <=> D-Fructose 6-phosphate. ATP + D-Fructose <=> ADP + D-Fructose 6-phosphate (R00760, EC 2.7.1.4). Catalysed by fructokinase: B932_2103.
UDP-glucose <=> alpha,alpha'-Trehalose 6-phosphate. UDP-glucose + alpha-D-Glucose 6-phosphate <=> UDP + alpha,alpha'-Trehalose 6-phosphate (R02737, EC 2.4.1.15). Catalysed by trehalose 6-phosphate synthase: B932_0997.
alpha,alpha'-Trehalose 6-phosphate <=> alpha,alpha-Trehalose. alpha,alpha'-Trehalose 6-phosphate + H2O <=> alpha,alpha-Trehalose + Orthophosphate (R02778, EC 3.1.3.12). Catalysed by trehalose 6-phosphate phosphatase: B932_0998.
Enzyme N6-(dihydrolipoyl)lysine + NAD+ <=> Enzyme N6-(lipoyl)lysine + NADH + H+ (R07618, EC 1.8.1.4). Catalysed by dihydrolipoyl dehydrogenase: B932_2706.

[Other genes on the map]
B932_1857: pyruvate decarboxylase [K01568; EC 4.1.1.1]
B932_2405: putative glycerol-3-phosphate acyltransferase PlsX [K03621; EC 2.3.1.274]
B932_1320: D-sorbitol/glycerol dehydrogenase (acceptor) small subunit [K28751; EC 1.1.99.21, 1.1.99.22]
B932_1533: D-sorbitol/glycerol dehydrogenase (acceptor) small subunit [K28751; EC 1.1.99.21, 1.1.99.22]

The pathway described above: Biosynthesis of secondary metabolites - Gluconobacter oxydans H24
KEGG pathway goh01110

[Modules complete in this genome]
Valine/isoleucine biosynthesis, pyruvate => valine / 2-oxobutanoate => isoleucine (M00019)
Cysteine biosynthesis, serine => cysteine (M00021)
Shikimate pathway, phosphoenolpyruvate + erythrose-4P => chorismate (M00022)
Tryptophan biosynthesis, chorismate => tryptophan (M00023)
Histidine biosynthesis, PRPP => histidine (M00026)
Threonine biosynthesis, aspartate => homoserine => threonine (M00018)
Leucine biosynthesis, 2-oxoisovalerate => 2-oxoisocaproate (M00432)
dTDP-L-Rha biosynthesis, Glc-1P => dTDP-L-Rha (M00793)

[Related pathways]
Glycolysis / Gluconeogenesis; Citrate cycle (TCA cycle); Pentose phosphate pathway; Ascorbate and aldarate metabolism; Mycolic acid biosynthesis; Ubiquinone and other terpenoid-quinone biosynthesis; Arginine biosynthesis; Purine metabolism; Alanine, aspartate and glutamate metabolism; Glycine, serine and threonine metabolism; Monobactam biosynthesis; Cysteine and methionine metabolism; Valine, leucine and isoleucine degradation; Valine, leucine and isoleucine biosynthesis; Lysine biosynthesis; Penicillin and cephalosporin biosynthesis; Carbapenem biosynthesis; Histidine metabolism; Tryptophan metabolism; Phenylalanine, tyrosine and tryptophan biosynthesis; Novobiocin biosynthesis; Phenazine biosynthesis; Cyanoamino acid metabolism; Starch and sucrose metabolism; Streptomycin biosynthesis; Polyketide sugar unit biosynthesis; Acarbose and validamycin biosynthesis; Glycerolipid metabolism; Glycerophospholipid metabolism; Glyoxylate and dicarboxylate metabolism; Butanoate metabolism; Riboflavin metabolism; Pantothenate and CoA biosynthesis; Porphyrin metabolism; Terpenoid backbone biosynthesis; Carotenoid biosynthesis; Sesquiterpenoid and triterpenoid biosynthesis; Biosynthesis of various plant secondary metabolites
